One subsystem of iMK_draft06 (jdtibochab/sensitivityAnalysis), a genome-scale metabolic model of an organism or community that the file does not name: 29 reactions and 74 genes.
The model file names no subsystems; reactions are grouped by the subsystem or pathway that their identifiers have in BiGG, VMH, KEGG or MetaCyc, so a group may be only a fragment of its pathway.

1. Nitrite transport, extracellular
   Nitrite [cytosol] <=> Nitrite [extracellular space]
   Genes: CylT000258-RA or CylT000260-RA or CylT023744-RA or CylT024326-RA or CylT024330-RA or CylT025885-RA or CylT025890-RA
   Note: Reaction included by getModelFromHomology

2. Nitrate transport, extracellular
   Nitrate [cytosol] <=> Nitrate [extracellular space]
   Genes: CylT000258-RA or CylT000260-RA or CylT023744-RA or CylT024326-RA or CylT024330-RA or CylT025885-RA or CylT025890-RA
   Note: Reaction included by getModelFromHomology

3. Magnesium transport in/out via permease (no H+)
   Magnesium [extracellular space] => Magnesium [cytosol]
   Genes: CylT016163-RA
   Note: Reaction included by getModelFromHomology

4. Chloride:proton antiporter (2:1)
   Chloride [cytosol] + H+ [extracellular space] <=> Chloride [extracellular space] + H+ [cytosol]
   Genes: CylT016978-RA
   Note: Reaction included by getModelFromHomology

5. Sodium-driven chloride bicarbonate exchanger
   Bicarbonate [extracellular space] + Chloride [cytosol] + Sodium [extracellular space] <=> Bicarbonate [cytosol] + Chloride [extracellular space] + Sodium [cytosol]
   Genes: PHATRDRAFT_54405 or Phatr3_EG02360 or PHATRDRAFT_draft1806 or PHATRDRAFT_1534

6. Phosphate transport in/out via two Na+ symporter
   Phosphate [extracellular space] + 2 Sodium [extracellular space] => Phosphate [cytosol] + 2 Sodium [cytosol]
   Genes: CylT011690-RA or CylT015040-RA or CylT017361-RA or CylT021488-RA or CylT023655-RA
   Note: Reaction included by getModelFromHomology

7. Sodium proton antiporter  HNA is 11
   H+ [extracellular space] + Sodium [cytosol] => H+ [cytosol] + Sodium [extracellular space]
   Genes: CylT008570-RA or CylT018311-RA
   Note: Reaction included by getModelFromHomology

8. Pyrophosphate energized proton pump, EC 3.6.1.1
   Diphosphate [cytosol] + H2O [cytosol] => H+ [extracellular space] + 2 Phosphate [cytosol]
   Genes: CylT013766-RA or CylT019023-RA
   Note: Reaction included by getModelFromHomology

9. Inorganic diphosphatase (sodium translocation)
   Diphosphate [cytosol] + H2O [cytosol] + Sodium [cytosol] => H+ [cytosol] + 2 Phosphate [cytosol] + Sodium [extracellular space]
   Genes: CylT004019-RA or CylT008870-RA or CylT012248-RA or CylT013766-RA or CylT019023-RA
   Note: Reaction included by getModelFromHomology

10. Urea active transporter, extracellular
   Sodium [extracellular space] + Urea CH4N2O [extracellular space] => Sodium [cytosol] + Urea CH4N2O [cytosol]
   Genes: CylT011840-RA or CylT011850-RA or CylT011851-RA
   Note: Reaction included by getModelFromHomology

11. Phosphate reversible transport via symport
   H+ [cytosol] + Phosphate [cytosol] <=> H+ [extracellular space] + Phosphate [extracellular space]
   Genes: CylT012056-RA
   Note: Reaction included by getModelFromHomology

12. ATPase  cytosolic, EC 3.6.1.15, 3.6.1.3, 3.6.1.5, 3.6.1.8, 3.6.3.1, 3.6.3.10, 3.6.3.11, 3.6.3.12, 3.6.3.14, 3.6.3.15, 3.6.3.16, 3.6.3.17, 3.6.3.18, 3.6.3.19, 3.6.3.2, 3.6.3.20, 3.6.3.21, 3.6.3.22, 3.6.3.23, 3.6.3.24, 3.6.3.25, 3.6.3.26, 3.6.3.27, 3.6.3.28, 3.6.3.29, 3.6.3.3, 3.6.3.30, 3.6.3.31, 3.6.3.32, 3.6.3.33, 3.6.3.34, 3.6.3.35, 3.6.3.36, 3.6.3.37, 3.6.3.38, 3.6.3.39, 3.6.3.4, 3.6.3.40, 3.6.3.41, 3.6.3.42, 3.6.3.43, 3.6.3.44, 3.6.3.46, 3.6.3.47, 3.6.3.48, 3.6.3.49, 3.6.3.5, 3.6.3.50, 3.6.3.51, 3.6.3.52, 3.6.3.53, 3.6.3.54, 3.6.3.6, 3.6.3.7, 3.6.3.8, 3.6.3.9, 3.6.4.1, 3.6.4.10, 3.6.4.11, 3.6.4.12, 3.6.4.13, 3.6.4.2, 3.6.4.3, 3.6.4.4, 3.6.4.5, 3.6.4.6, 3.6.4.7, 3.6.4.8, 3.6.4.9
   ATP C10H12N5O13P3 [cytosol] + H2O [cytosol] => ADP C10H12N5O10P2 [cytosol] + H+ [extracellular space] + Phosphate [cytosol]
   Genes: CylT017894-RA
   Note: Reaction included by getModelFromHomology

13. ATPase  cytosolic, EC 3.6.1.15, 3.6.1.3, 3.6.1.5
   ATP C10H12N5O13P3 [cytosol] + H2O [cytosol] => ADP C10H12N5O10P2 [cytosol] + H+ [extracellular space] + Phosphate [cytosol]
   Genes: CylT000140-RA or CylT002462-RA or CylT002959-RA or CylT002969-RA or CylT003094-RA or CylT004130-RA or CylT004154-RA or CylT005256-RA or CylT005957-RA or CylT006026-RA or CylT006083-RA or CylT006194-RA or CylT006216-RA or CylT006406-RA or CylT007331-RA or CylT008553-RA or CylT009063-RA or CylT011029-RA or CylT012047-RA or CylT012240-RA or CylT013677-RA or CylT014023-RA or CylT014397-RA or CylT014464-RA or CylT014888-RA or CylT016360-RA or CylT018228-RA or CylT019004-RA or CylT020275-RA or CylT020665-RA or CylT020870-RA or CylT021328-RA or CylT027314-RA or CylT029981-RA or CylT029999-RA or CylT030356-RA

14. Ferric iron updtake (oxidizing), plasma membrane, EC 1.16.3.1
   4 H+ [extracellular space] + 4 Fe2+ [extracellular space] + O2 [extracellular space] => 2 H2O [extracellular space] + 4 Iron (Fe3+) [cytosol]
   Genes: CylT021874-RA or CylT027027-RA

15. Photon transport, extracellular
   Light [extracellular space] => Light [cytosol]

16. CO2 transporter via diffusion
   CO2 [extracellular space] <=> CO2 [cytosol]

17. Glycolate transport via diffusion
   Glycolate C2H3O3 [extracellular space] => Glycolate [cytosol]

18. Selenite transport via diffusion, cytosol
   Selenite [extracellular space] <=> Selenite [cytosol]

19. O2 transport  diffusion
   O2 [extracellular space] <=> O2 [cytosol]

20. H2O transport via diffusion
   H2O [extracellular space] <=> H2O [cytosol]

21. Ferrous iron uptake (GTP-dependent), plasma membrane
   GTP C10H12N5O14P3 [cytosol] + H2O [cytosol] + Fe2+ [extracellular space] => Fe2+ [cytosol] + GDP C10H12N5O11P2 [cytosol] + H+ [cytosol] + Phosphate [cytosol]

22. Ammonia transport  efflux  cytosol to extracellular
   Ammonium [cytosol] <=> Ammonium [extracellular space]

23. Phosphate reversible transport via symport
   H+ [extracellular space] + Phosphate [extracellular space] <=> H+ [cytosol] + Phosphate [cytosol]
   Genes: PHATRDRAFT_46692 or PHATRDRAFT_17265 or PHATRDRAFT_draft462

24. CO transporter via diffusion
   Carbon monoxide [cytosol] => Carbon monoxide [extracellular space]

25. Phosphate/Na+ symport
   Phosphate [chloroplast] + 2 Sodium [chloroplast] => Phosphate [cytosol] + 2 Sodium [cytosol]
   Genes: PHATRDRAFT_23830

26. Cob(1)alamin transport via ABC system, EC 3.6.3.33
   ATP C10H12N5O13P3 [cytosol] + H2O [cytosol] + Cob(I)alamin [extracellular space] <=> ADP C10H12N5O10P2 [cytosol] + H+ [cytosol] + Phosphate [cytosol] + Cob(I)alamin [cytosol]

27. Biotin uptake
   H+ [extracellular space] + Biotin [extracellular space] <=> Biotin [cytosol] + H+ [cytosol]

28. Sulfate transport, extracellular
   2 H+ [cytosol] + Sulfate [cytosol] <=> 2 H+ [extracellular space] + Sulfate [extracellular space]
   Genes: CylT021137-RA
   Note: Reaction included by getModelFromHomology

29. Sulfate transport via sodium symport
   2 Sodium [extracellular space] + Sulfate [extracellular space] <=> 2 Sodium [cytosol] + Sulfate [cytosol]
   Genes: PHATRDRAFT_draft18

Subsystem: Transport, extracellular